One subsystem of v4.1.2 (Halion1/dFBA-Y.lipo), a genome-scale metabolic model of Yarrowia lipolytica: 12 reactions and 9 genes.

- D-ribulose 5-phosphate => 2-hydroxy-3-oxobutyl phosphate + formate + H+ in the cytoplasm. 3,4-dihydroxy-2-butanone-4-phosphate synthase (EC 4.1.99.12), encoded by YALI0B08965g. PMID 12595523. KEGG R07281. Reaction included due to orthology and bidirectional BLAST with S. cerevisiae gene, added by getModelFromHomology
- 2-hydroxy-3-oxobutyl phosphate + 5-amino-6-(D-ribitylamino)uracil => 6,7-dimethyl-8-(1-D-ribityl)lumazine + 2 H2O + phosphate in the cytoplasm. riboflavin synthase (EC 2.5.1.78), encoded by YALI0A12045g. KEGG R04457. Reaction included due to orthology with S. cerevisiae gene, added by getModelFromHomology
- 2 6,7-dimethyl-8-(1-D-ribityl)lumazine => 5-amino-6-(D-ribitylamino)uracil + riboflavin in the cytoplasm. riboflavin synthase (EC 2.5.1.9), encoded by YALI0C01111g. KEGG R00066. Reaction included due to orthology and bidirectional BLAST with S. cerevisiae gene, added by getModelFromHomology
- ATP + riboflavin => ADP + FMN + H+ in the cytoplasm. riboflavin kinase (EC 2.7.1.26), encoded by YALI0B01826g. KEGG R00549. Reaction included due to orthology with S. cerevisiae gene, added by getModelFromHomology
- ATP + FMN + H+ => diphosphate + FAD in the cytoplasm. FMN adenylyltransferase (EC 2.7.7.2), encoded by YALI0D25564g. KEGG R00161. Reaction included due to orthology with S. cerevisiae gene, added by getModelFromHomology
- H2O + FMN => phosphate + riboflavin in the extracellular. acid phosphatase (secreted) (EC 3.1.3.2), encoded by YALI0C06930g. PMID 13405892. KEGG R00548. Reaction curated in iYali4.0
- GTP + 3 H2O => 2,5-diamino-4-hydroxy-6-(5-phosphoribosylamino)pyrimidine + diphosphate + formate + 2 H+ in the cytoplasm. GTP cyclohydrolase II (EC 3.5.4.25), encoded by YALI0E02288g. KEGG R00425. Reaction included due to orthology and bidirectional BLAST with S. cerevisiae gene, added by getModelFromHomology
- 2,5-diamino-4-hydroxy-6-(5-phosphoribosylamino)pyrimidine + H+ + NADPH => 2,5-diamino-6-(5-phosphono)ribitylamino-4(3H)-pyrimidinone + NADP(+) in the cytoplasm. 2,5-diamino-6-ribosylamino-4(3H)-pyrimidinone 5'-phosphate reductase (NADPH) (EC 1.1.1.302), encoded by YALI0D06501g. PMID 9068650. KEGG R09376. Reaction included due to orthology and bidirectional BLAST with S. cerevisiae gene, added by getModelFromHomology
- 2,5-diamino-6-(5-phosphono)ribitylamino-4(3H)-pyrimidinone + H+ + H2O => 5-amino-6-(5-phosphoribitylamino)uracil + ammonium in the cytoplasm. 2,5-diamino-6-ribitylamino-4(3H)-pyrimidinone 5'-phosphate deaminase (EC 3.5.4.26, 5.4.99.28), encoded by YALI0F12199g. PMID 9068650. Reaction included due to orthology and bidirectional BLAST with S. cerevisiae gene, added by getModelFromHomology
- ATP + riboflavin => ADP + FMN + H+ in the mitochondrion. riboflavin kinase (EC 2.7.1.26), encoded by YALI0B01826g. KEGG R00549. Reaction included due to orthology with S. cerevisiae gene, added by getModelFromHomology
- 2 H2O + TDP => H+ + 2 phosphate + thiamine in the extracellular. thiamin diphosphatase (EC 3.1.3.2), encoded by YALI0C06930g. Reaction curated in iYali4.0
- H2O + TMP => phosphate + thiamine in the extracellular. thiamin phosphatase (EC 3.1.3.2), encoded by YALI0C06930g. KEGG R02135. Reaction curated in iYali4.0

Genes: YALI0F12199g, YALI0D06501g, YALI0B08965g, YALI0C06930g, YALI0D25564g, YALI0E02288g, YALI0B01826g, YALI0A12045g, YALI0C01111g

Subsystem: Riboflavin metabolism